Generated by homology with MetaCyc database (JunGeng/Microbiota-D3): glycolysis V (Pyrococcus)
Organism: Methanosphaera stadtmanae DSM 3091
5 reactions and 7 genes.

1. fructose-bisphosphate aldolase;fructose-1,6-bisphosphate aldolase;D-fructose-1,6-bisphosphate D-glyceraldehyde-3-phosphate-lyase (glycerone-phosphate-forming);fructose bisphosphate aldolase;D-fructose 1,6-bisphosphate aldolase (F16ALDOLASE-RXN), EC 4.1.2.13
   beta-D-fructose 1,6-bisphosphate <-> glycerone phosphate + D-glyceraldehyde 3-phosphate  (system)
   Genes: MSP_RS00450
   Rhea 14732; KEGG R01068

2. triose phosphate isomerase;D-glyceraldehyde-3-phosphate aldose-ketose-isomerase;triosephosphate isomerase;triose-phosphate isomerase (TRIOSEPISOMERIZATION-RXN), EC 5.3.1.1
   D-glyceraldehyde 3-phosphate <-> glycerone phosphate  (system)
   Genes: MSP_RS06865 or tpiA
   Rhea 18588; KEGG R01015

3. 2,3-bisphosphoglycerate-independent phosphoglycerate mutase;2,3-bisphosphoglycerate-dependent phosphoglycerate mutase;cofactor-independent phosphoglycerate mutase (3PGAREARR-RXN), EC 5.4.2.12
   2-phospho-D-glycerate <-> 3-phospho-D-glycerate  (system)
   Genes: MSP_RS02430 or MSP_RS06450
   Rhea 15904; KEGG R01518

4. enolase;phosphoglycerate enolase;phosphopyruvate hydratase (2PGADEHYDRAT-RXN), EC 4.2.1.11
   2-phospho-D-glycerate <-> phosphoenolpyruvate + H2O  (system)
   Genes: eno
   Rhea 10167; KEGG R00658

5. phosphoenolpyruvate synthetase;pyruvate, water dikinase (PEPSYNTH-RXN), EC 2.7.9.2
   ATP + pyruvate + H2O <-> AMP + phosphoenolpyruvate + 2 H+ + phosphate  (system)
   Genes: ppsA
   Rhea 11365; KEGG R00199